A KEGG organism pathway
Organism: Afipia carboxidovorans OM5 (Mississippi) (Prokaryotes > Bacteria > Alphaproteobacteria > Afipia)
Derived from the reference map by orthology, which does not show that the pathway is active here.

Reaction sequence 1 (genes listed for only part of it)
1. D-Erythrose 4-phosphate <=> 4-Phospho-D-erythronate. Reaction R01825. No gene is listed for this step.
2. 4-Phospho-D-erythronate <=> 2-Oxo-3-hydroxy-4-phosphobutanoate. Reaction R04210. No gene is listed for this step.
3. 2-Oxo-3-hydroxy-4-phosphobutanoate <=> O-Phospho-4-hydroxy-L-threonine. O-Phospho-4-hydroxy-L-threonine + 2-Oxoglutarate <=> 2-Oxo-3-hydroxy-4-phosphobutanoate + L-Glutamate (R05085, EC 2.6.1.52). Catalysed by phosphoserine aminotransferase: OCAR_7158.
4. O-Phospho-4-hydroxy-L-threonine => 2-Amino-3-oxo-4-phosphonooxybutyrate. O-Phospho-4-hydroxy-L-threonine + NAD+ <=> 2-Amino-3-oxo-4-phosphonooxybutyrate + NADH + H+ (R05681, EC 1.1.1.262). Catalysed by 4-hydroxythreonine-4-phosphate dehydrogenase: pdxA (OCAR_6357).
5. 2-Amino-3-oxo-4-phosphonooxybutyrate => 3-Amino-2-oxopropyl phosphate. 2-Amino-3-oxo-4-phosphonooxybutyrate <=> 3-Amino-2-oxopropyl phosphate + CO2 (R07406, EC 1.1.1.262). Catalysed by 4-hydroxythreonine-4-phosphate dehydrogenase: pdxA.
6. 3-Amino-2-oxopropyl phosphate => Pyridoxine phosphate. 3-Amino-2-oxopropyl phosphate + 1-Deoxy-D-xylulose 5-phosphate <=> Pyridoxine phosphate + Orthophosphate + 2 H2O (R05838, EC 2.6.99.2). Catalysed by pyridoxine 5-phosphate synthase: pdxJ (OCAR_5839).
7. Pyridoxine phosphate => Pyridoxal phosphate. Pyridoxine phosphate + Oxygen <=> Hydrogen peroxide + Pyridoxal phosphate (R00278, EC 1.4.3.5). Catalysed by pyridoxamine 5'-phosphate oxidase: pdxH (OCAR_6910).

Further reactions
O-Phospho-4-hydroxy-L-threonine => 4-Hydroxy-L-threonine. O-Phospho-4-hydroxy-L-threonine + H2O <=> 4-Hydroxy-L-threonine + Orthophosphate (R05086, EC 4.2.3.1). Catalysed by threonine synthase: thrC (OCAR_4693).
Pyridoxine <=> Pyridoxal. Pyridoxine + Oxygen <=> Pyridoxal + Hydrogen peroxide (R01711, EC 1.4.3.5). Catalysed by pyridoxamine 5'-phosphate oxidase: pdxH.
Pyridoxamine phosphate => Pyridoxal phosphate. Pyridoxamine phosphate + H2O + Oxygen <=> Pyridoxal phosphate + Ammonia + Hydrogen peroxide (R00277, EC 1.4.3.5). Catalysed by pyridoxamine 5'-phosphate oxidase: pdxH.
Pyridoxamine <=> Pyridoxal. Pyridoxamine + H2O + Oxygen <=> Pyridoxal + Ammonia + Hydrogen peroxide (R01710, EC 1.4.3.5). Catalysed by pyridoxamine 5'-phosphate oxidase: pdxH.

This pathway is Vitamin B6 metabolism - Afipia carboxidovorans OM5 (Mississippi).
KEGG pathway oca00750
Class: Metabolism > Metabolism of cofactors and vitamins
